limonene degradation IV (anaerobic) in an organism or community that the file does not name
Subsystem of output (mishakula-group/BioEMMA_article), a genome-scale metabolic model of an organism or community that the file does not name. It holds 24 reactions and 11 genes.

1. 2,5-dioxopentanoate:NADP+ 5-oxidoreductase, EC 1.2.1.3, 1.1.1.70
   H2O + NADP + 2,5-Dioxopentanoate ⇌ 2 H+ + 2-Oxoglutarate + NADPH  (cytosol)
   Genes: GJPNBCKF_00242 or GJPNBCKF_00715 or GJPNBCKF_01519 or GJPNBCKF_02933 or GJPNBCKF_03039 or GJPNBCKF_03333 or GJPNBCKF_03409 or GJPNBCKF_03979 or GJPNBCKF_04011 or GJPNBCKF_04182

2. Acetaldehyde:NAD+ oxidoreductase, EC 1.2.1.5
   H2O + NAD + Acetaldehyde → 2 H+ + NADH + Acetate  (cytosol)
   Genes: GJPNBCKF_00715 or GJPNBCKF_01519 or GJPNBCKF_02933 or GJPNBCKF_03039 or GJPNBCKF_03333 or GJPNBCKF_03409 or GJPNBCKF_03979 or GJPNBCKF_04011 or GJPNBCKF_04182

3. 3-aminopropanal:NAD+ oxidoreductase, EC 1.2.1.5
   2 H+ + NADH + beta-Alanine ⇌ H2O + NAD + 3-Aminopropanal  (cytosol)
   Genes: GJPNBCKF_00715 or GJPNBCKF_01519 or GJPNBCKF_02933 or GJPNBCKF_03039 or GJPNBCKF_03333 or GJPNBCKF_03409 or GJPNBCKF_03979 or GJPNBCKF_04011 or GJPNBCKF_04182

4. D-Glyceraldehyde:NAD+ oxidoreductase, EC 1.2.1.3, 1.1.1.70
   H2O + NAD + D-Glyceraldehyde → 2 H+ + NADH + Glycerate  (cytosol)
   Genes: GJPNBCKF_00715 or GJPNBCKF_01519 or GJPNBCKF_02933 or GJPNBCKF_03039 or GJPNBCKF_03333 or GJPNBCKF_03409 or GJPNBCKF_03979 or GJPNBCKF_04011 or GJPNBCKF_04182

5. 4-Aminobutyraldehyde:NAD+ oxidoreductase, EC 1.2.1.3, 1.1.1.70
   H2O + NADP + 4-Aminobutanal → 2 H+ + NADPH + GABA  (cytosol)
   Genes: GJPNBCKF_00715 or GJPNBCKF_01519 or GJPNBCKF_02933 or GJPNBCKF_03039 or GJPNBCKF_03333 or GJPNBCKF_03409 or GJPNBCKF_03979 or GJPNBCKF_04011 or GJPNBCKF_04182

6. 4-aminobutanal:NAD+ 1-oxidoreductase, EC 1.2.1.19, 1.5.1.35
   H2O + NAD + 4-Aminobutanal → 2 H+ + NADH + GABA  (cytosol)
   Genes: GJPNBCKF_00715 or GJPNBCKF_01519 or GJPNBCKF_02933 or GJPNBCKF_03039 or GJPNBCKF_03333 or GJPNBCKF_03409 or GJPNBCKF_03979 or GJPNBCKF_04011 or GJPNBCKF_04182

7. Indole-3-acetaldehyde:NAD+ oxidoreductase, EC 1.2.1.3, 1.1.1.70
   H2O + NAD + Indoleacetaldehyde ⇌ 2 H+ + NADH + Indoleacetate  (cytosol)
   Genes: GJPNBCKF_00715 or GJPNBCKF_01519 or GJPNBCKF_02933 or GJPNBCKF_03039 or GJPNBCKF_03333 or GJPNBCKF_03409 or GJPNBCKF_03979 or GJPNBCKF_04011 or GJPNBCKF_04182

8. 2-Propyn-1-al:NAD+ oxidoreductase, EC 1.2.1.3, 1.1.1.70
   H2O + NAD + 2-Propyn-1-al ⇌ 2 H+ + NADH + Propynoate  (cytosol)
   Genes: GJPNBCKF_00715 or GJPNBCKF_01519 or GJPNBCKF_02933 or GJPNBCKF_03039 or GJPNBCKF_03333 or GJPNBCKF_03409 or GJPNBCKF_03979 or GJPNBCKF_04011 or GJPNBCKF_04182

9. D-Glucuronolactone:NAD+ oxidoreductase, EC 1.2.1.3, 1.1.1.70
   2 H2O + NAD + Glucurone → 3 H+ + NADH + D-Glucarate  (cytosol)
   Genes: GJPNBCKF_00715 or GJPNBCKF_01519 or GJPNBCKF_02933 or GJPNBCKF_03039 or GJPNBCKF_03333 or GJPNBCKF_03409 or GJPNBCKF_03979 or GJPNBCKF_04011 or GJPNBCKF_04182

10. 4-Trimethylammoniobutanal:NAD+ 1-oxidoreductase, EC 1.2.1.3, 1.1.1.70
   H2O + NAD + 4-Trimethylammoniobutanal ⇌ 2 H+ + NADH + gamma-butyrobetaine  (cytosol)
   Genes: GJPNBCKF_00715 or GJPNBCKF_01519 or GJPNBCKF_02933 or GJPNBCKF_03039 or GJPNBCKF_03333 or GJPNBCKF_03409 or GJPNBCKF_03979 or GJPNBCKF_04011 or GJPNBCKF_04182

11. 3,4-Dihydroxyphenylacetaldehyde:NAD+ oxidoreductase, EC 1.2.1.5
   H2O + NAD + Protocatechuatealdehyde ⇌ 2 H+ + NADH + Homoprotocatechuate  (cytosol)
   Genes: GJPNBCKF_00715 or GJPNBCKF_01519 or GJPNBCKF_02933 or GJPNBCKF_03039 or GJPNBCKF_03333 or GJPNBCKF_03409 or GJPNBCKF_03979 or GJPNBCKF_04011 or GJPNBCKF_04182

12. (S)-Methylmalonate semialdehyde:NAD+ oxidoreductase, EC 1.2.1.3, 1.1.1.70
   H2O + NAD + 3-Oxo-2-methylpropanoate ⇌ 2 H+ + NADH + Methylmalonate  (cytosol)
   Genes: GJPNBCKF_00715 or GJPNBCKF_01519 or GJPNBCKF_02933 or GJPNBCKF_03039 or GJPNBCKF_03333 or GJPNBCKF_03409 or GJPNBCKF_03979 or GJPNBCKF_04011 or GJPNBCKF_04182

13. Perillyl-alcohol:NAD+ oxidoreductase, EC 1.1.1.144
   NAD + Perillyl alcohol ⇌ H+ + NADH + Perillaldehyde  (cytosol)
   Genes: GJPNBCKF_02336

14. Aldehyde:NAD+ oxidoreductase, EC 1.2.1.3, 1.1.1.70
   H2O + NAD + Perillaldehyde ⇌ 2 H+ + NADH + Perillic acid  (cytosol)
   Genes: GJPNBCKF_00715 or GJPNBCKF_01519 or GJPNBCKF_02933 or GJPNBCKF_03039 or GJPNBCKF_03333 or GJPNBCKF_03409 or GJPNBCKF_03979 or GJPNBCKF_04011 or GJPNBCKF_04182

15. Imidazole acetaldehyde:NAD+ oxidoreductase, EC 1.2.1.3, 1.1.1.70
   H2O + NAD + Imidazole acetaldehyde ⇌ 2 H+ + NADH + 4-Imidazoleacetate  (cytosol)
   Genes: GJPNBCKF_00715 or GJPNBCKF_01519 or GJPNBCKF_02933 or GJPNBCKF_03039 or GJPNBCKF_03333 or GJPNBCKF_03409 or GJPNBCKF_03979 or GJPNBCKF_04011 or GJPNBCKF_04182

16. 3alpha,7alpha-Dihydroxy-5beta-cholestan-26-al:NAD+ oxidoreductase, EC 1.2.1.3, 1.1.1.70
   H2O + NAD + 3alpha,7alpha-Dihydroxy-5beta-cholestan-26-al ⇌ 2 H+ + NADH + 3alpha,7alpha-Dihydroxy-5beta-cholestanate  (cytosol)
   Genes: GJPNBCKF_00715 or GJPNBCKF_01519 or GJPNBCKF_02933 or GJPNBCKF_03039 or GJPNBCKF_03333 or GJPNBCKF_03409 or GJPNBCKF_03979 or GJPNBCKF_04011 or GJPNBCKF_04182

17. 3,4-Dihydroxymandelaldehyde:NAD+ oxidoreductase, EC 1.2.1.5
   H2O + NAD + 3,4-Dihydroxymandelaldehyde ⇌ 2 H+ + NADH + Dihydroxymandelic acid  (cytosol)
   Genes: GJPNBCKF_00715 or GJPNBCKF_01519 or GJPNBCKF_02933 or GJPNBCKF_03039 or GJPNBCKF_03333 or GJPNBCKF_03409 or GJPNBCKF_03979 or GJPNBCKF_04011 or GJPNBCKF_04182

18. 3-Methoxy-4-hydroxyphenylglycolaldehyde:NAD+ oxidoreductase, EC 1.2.1.5
   H2O + NAD + 3-Methoxy-4-hydroxyphenylglycolaldehyde ⇌ 2 H+ + NADH + Vanillylmandelic acid  (cytosol)
   Genes: GJPNBCKF_00715 or GJPNBCKF_01519 or GJPNBCKF_02933 or GJPNBCKF_03039 or GJPNBCKF_03333 or GJPNBCKF_03409 or GJPNBCKF_03979 or GJPNBCKF_04011 or GJPNBCKF_04182

19. 5-Hydroxyindoleacetaldehyde:NAD+ oxidoreductase, EC 1.2.1.3, 1.1.1.70
   H2O + NAD + 5-Hydroxyindoleacetaldehyde ⇌ 2 H+ + NADH + 5-Hydroxyindoleacetate  (cytosol)
   Genes: GJPNBCKF_00715 or GJPNBCKF_01519 or GJPNBCKF_02933 or GJPNBCKF_03039 or GJPNBCKF_03333 or GJPNBCKF_03409 or GJPNBCKF_03979 or GJPNBCKF_04011 or GJPNBCKF_04182

20. N4-Acetylaminobutanal:NAD+ oxidoreductase, EC 1.2.1.3, 1.1.1.70
   H2O + NAD + N4-Acetylaminobutanal ⇌ 2 H+ + NADH + 4-Acetamidobutanoate  (cytosol)
   Genes: GJPNBCKF_00715 or GJPNBCKF_01519 or GJPNBCKF_02933 or GJPNBCKF_03039 or GJPNBCKF_03333 or GJPNBCKF_03409 or GJPNBCKF_03979 or GJPNBCKF_04011 or GJPNBCKF_04182

21. Chloroacetaldehyde:NAD+ oxidoreductase, EC 1.2.1.3, 1.1.1.70
   H2O + NAD + 2-Chloroethanal ⇌ 2 H+ + NADH + Chloroacetic acid  (cytosol)
   Genes: GJPNBCKF_00715 or GJPNBCKF_01519 or GJPNBCKF_02933 or GJPNBCKF_03039 or GJPNBCKF_03333 or GJPNBCKF_03409 or GJPNBCKF_03979 or GJPNBCKF_04011 or GJPNBCKF_04182

22. 1-octanal dehydrogenase (NAD+), EC 1.2.1.3, 1.1.1.70
   H2O + NAD + octanal ⇌ 2 H+ + NADH + octanoate  (cytosol)
   Genes: GJPNBCKF_00715 or GJPNBCKF_01519 or GJPNBCKF_02933 or GJPNBCKF_03039 or GJPNBCKF_03333 or GJPNBCKF_03409 or GJPNBCKF_03979 or GJPNBCKF_04011 or GJPNBCKF_04182

23. fatty aldehyde dehydrogenase, EC 1.2.1.3, 1.1.1.70
   H2O + NAD + 1-Octanal ⇌ 2 H+ + NADH + octanoate  (cytosol)
   Genes: GJPNBCKF_00715 or GJPNBCKF_01519 or GJPNBCKF_02933 or GJPNBCKF_03039 or GJPNBCKF_03333 or GJPNBCKF_03409 or GJPNBCKF_03979 or GJPNBCKF_04011 or GJPNBCKF_04182

24. 3-Butyn-1-al:NAD+ oxidoreductase, EC 1.2.1.3, 1.1.1.70
   H2O + NAD + 3-Butyn-1-al ⇌ 2 H+ + NADH + 3-Butynoate  (cytosol)
   Genes: GJPNBCKF_00715 or GJPNBCKF_01519 or GJPNBCKF_02933 or GJPNBCKF_03039 or GJPNBCKF_03333 or GJPNBCKF_03409 or GJPNBCKF_03979 or GJPNBCKF_04011 or GJPNBCKF_04182